O-glycan degradation in Helicobacter pylori Hp H 24c
Subsystem of AGORA2 Helicobacter pylori Hp H 24c, a genome-scale metabolic model of Helicobacter pylori Hp H 24c, version 2.01. It holds 4 reactions and 1 gene.
Reactions are grouped by the subsystem they have in other AGORA2 strains.

- CMP-N-acetyl-beta-neuraminate(2-) + ganglioside GM1 <=> CMP + GD1b + H+ in the cytoplasm. GD1b synthase, encoded by AYS49_RS04830.
- N-Acetyl-D-galactosaminyl-1,4-beta-N-acetylneuraminyl-2,3-alpha-D- galactosyl-1,4-beta-D-glucosylceramide + CMP-N-acetyl-beta-neuraminate(2-) <=> CMP + GD2 + H+ in the cytoplasm. GD2 synthase, encoded by AYS49_RS04830.
- CMP-N-acetyl-beta-neuraminate(2-) + GT1a <=> CMP + GQ1 + H+ in the cytoplasm. GQ1 synthase, encoded by AYS49_RS04830.
- CMP-N-acetyl-beta-neuraminate(2-) + N-acetylneuraminosyl-D-galactosyl-N-acetyl-D-galactosaminyl-(N-acetylneuraminosyl)-D-galactosyl-D-glucosylceramide dianion <=> CMP + GT1b + H+ in the cytoplasm. GT1b synthase, encoded by AYS49_RS04830.